ABC transporters - Mycobacterium tuberculosis Haarlem
KEGG pathway mtul02010
Organism: Mycobacterium tuberculosis Haarlem (Prokaryotes > Bacteria > Actinomycetota > Mycobacterium)
Projected from a reference pathway through KEGG orthologs, so not all of it need apply to this organism.
Class: Environmental Information Processing > Membrane transport

The ATP-binding cassette (ABC) transporters form one of the largest known protein families, and are widespread in bacteria, archaea, and eukaryotes. They couple ATP hydrolysis to active transport of a wide variety of substrates such as ions, sugars, lipids, sterols, peptides, proteins, and drugs. The structure of a prokaryotic ABC transporter usually consists of three components; typically two integral membrane proteins each having six transmembrane segments, two peripheral proteins that bind and hydrolyze ATP, and a periplasmic (or lipoprotein) substrate-binding protein. Many of the genes for the three components form operons as in fact observed in many bacterial and archaeal genomes. On the other hand, in a typical eukaryotic ABC transporter, the membrane spanning protein and the ATP-binding protein are fused, forming a multi-domain protein with the membrane-spanning domain (MSD) and the nucleotide-binding domain (NBD).

Interactions and regulation (reference wiring, genes placed by orthology):
Sulfate/Thiosulfate is linked to the complex of TBHG_02335 [cysA] + TBHG_02336 [cysW] + TBHG_02337 [cysU] (relation type not given).
Orthophosphate is linked to the complex of TBHG_00809 [pstB]/TBHG_00918 [pstB] + TBHG_00915 [pstA]/TBHG_00921 [pstA] + TBHG_00914 [pstC]/TBHG_00920 [pstC] + TBHG_00913 [pstS]/TBHG_00917 [pstS]/TBHG_00919 [pstS] (relation type not given).
Lipopolysaccharide is linked to the complex of TBHG_03719 [wzt] + TBHG_03721 [wzm] (relation type not given).
Molybdate is linked to the complex of TBHG_01814 [modC] + TBHG_01813 [modB] + TBHG_01812 [modA] (relation type not given).
Ciprofloxacin/Norfloxacin/Moxifloxacin is linked to the complex of TBHG_02624 [fluoroquinolone transport system ATP-binding protein] + TBHG_02623 [fluoroquinolone transport system permease protein] + TBHG_02622 [fluoroquinolone transport system permease protein] (relation type not given).
Maltose/Maltodextrin is linked to TBHG_01997 [msmX]/TBHG_01222 [msmX] (relation type not given).
Betaine/Choline/L-Proline is linked to the complex of TBHG_03694 [opuA] + TBHG_03692 [opuBD]/TBHG_03693 [opuBD] + TBHG_03695 [opuC] (relation type not given).
Galactose oligosaccharide/Cyclomaltodextrin/Maltodextrin is linked to TBHG_01997 [msmX]/TBHG_01222 [msmX] (relation type not given).
Melibiose/Raffinose/Isomaltotriose is linked to TBHG_01997 [msmX]/TBHG_01222 [msmX] (relation type not given).
Mannitol/D-Sorbitol is linked to TBHG_01997 [msmX]/TBHG_01222 [msmX] (relation type not given).
Sucrose/Maltose/alpha,alpha-Trehalose is linked to TBHG_01997 [msmX]/TBHG_01222 [msmX] (relation type not given).
Oligopeptide is linked to the complex of TBHG_03598 [oppF] + TBHG_03599 [oppC] + TBHG_03600 [oppB] + TBHG_03601 [oppA] (relation type not given).
alpha,alpha-Trehalose/Maltose is linked to the complex of TBHG_01221 [thuG] + TBHG_01220 [thuF] + TBHG_01219 [thuE] (relation type not given).
Glutathione is linked to the complex of TBHG_01265 [gsiA] + TBHG_01266 [gsiD] + TBHG_01267 [gsiC] + TBHG_01264 [gsiB] (relation type not given).
Cellobiose is linked to TBHG_01997 [msmX]/TBHG_01222 [msmX] (relation type not given).
alpha-1,5-L-Arabinobiose/alpha-1,5-L-Arabinotriose/alpha-1,5-L-Arabinotetraose is linked to TBHG_01997 [msmX]/TBHG_01222 [msmX] (relation type not given).
Chitobiose is linked to TBHG_01997 [msmX]/TBHG_01222 [msmX] (relation type not given).
Phospholipid is linked to the complex of TBHG_00651 [mlaF] + TBHG_00584 [mlaE] group (TBHG_00584 [mlaE], TBHG_00585 [mlaE], TBHG_03444 [mlaE], TBHG_03445 [mlaE], TBHG_01920 [mlaE], TBHG_01921 [mlaE], TBHG_00167 [mlaE], TBHG_00168 [mlaE]) + TBHG_03438 [mlaD] group (TBHG_03438 [mlaD], TBHG_03439 [mlaD], TBHG_00586 [mlaD], TBHG_00587 [mlaD], TBHG_00589 [mlaD], TBHG_00590 [mlaD], TBHG_00591 [mlaD], TBHG_00592 [mlaD], TBHG_03440 [mlaD], TBHG_03441 [mlaD], TBHG_03442 [mlaD], TBHG_03443 [mlaD], TBHG_01922 [mlaD], TBHG_01923 [mlaD], TBHG_01924 [mlaD], TBHG_01925 [mlaD], TBHG_01926 [mlaD], TBHG_01927 [mlaD], TBHG_00169 [mlaD], TBHG_00170 [mlaD], TBHG_00171 [mlaD], TBHG_00173 [mlaD], TBHG_00174 [mlaD], TBHG_00172 [mlaD]) (relation type not given).
D-Glucose/D-Mannose is linked to TBHG_01997 [msmX]/TBHG_01222 [msmX] (relation type not given).
Biotin is linked to TBHG_02263 [ecfT] (relation type not given).
sn-Glycerol 3-phosphate is linked to the complex of TBHG_02762 [ugpC] + TBHG_02764 [ugpE] + TBHG_02765 [ugpA] + TBHG_02763 [ugpB] (relation type not given).

Genes:
TBHG_02338: sulfate-binding lipoprotein SubI [K23163]
TBHG_02337: sulfate-transport ABC transporter integral membrane protein CysT [K02046]
TBHG_02336: sulfate-transport ABC transporter integral membrane protein CysW [K02047]
TBHG_02335: sulfate-transport ABC transporter ATP-binding protein CysA1 [K02045; EC 7.3.2.3]
TBHG_01812: molybdenum-transport ABC transporter molybdate-binding lipoprotein ModA [K02020]
TBHG_01813: molybdenum-transport ABC transporter integral membrane protein ModB [K02018]
TBHG_01814: molybdenum-transport ABC transporter ATP-binding protein ModC [K02017; EC 7.3.2.5]
TBHG_03695: osmoprotectant binding lipoprotein ProX [K05845]
TBHG_03692: osmoprotectant-transport ABC transporter integral membrane protein ProZ [K05846]
TBHG_03693: osmoprotectant-transport ABC transporter integral membrane protein ProW [K05846]
TBHG_03694: osmoprotectant transport ABC transporter ATP-binding protein ProV [K05847; EC 7.6.2.9]
TBHG_01997: cellobiose transporter ATP-binding protein [K10112; EC 7.5.2.-]
TBHG_01222: sugar-transport ABC transporter ATP-binding protein [K10112; EC 7.5.2.-]
TBHG_01219: sugar-binding lipoprotein LpqY [K10236]
TBHG_01220: sugar-transport ABC transporter integral membrane protein SugA [K10237]
TBHG_01221: sugar-transport ABC transporter integral membrane protein SugB [K10238]
TBHG_03438: MCE-family protein Mce4F [K02067]
TBHG_03439: MCE-family lipoprotein LprN [K02067]
TBHG_00586: MCE-family protein Mce2A [K02067]
TBHG_00587: MCE-family protein Mce2B [K02067]
TBHG_00589: MCE-family protein Mce2C [K02067]
TBHG_00590: MCE-family protein Mce2D [K02067]
TBHG_00591: MCE-family lipoprotein LprL [K02067]
TBHG_00592: MCE-family protein Mce2F [K02067]
TBHG_03440: MCE-family protein Mce4D [K02067]
TBHG_03441: MCE-family protein Mce4C [K02067]
TBHG_03442: MCE-family protein Mce4B [K02067]
TBHG_03443: MCE-family protein Mce4A [K02067]
TBHG_01922: MCE-family protein Mce3A [K02067]
TBHG_01923: MCE-family protein Mce3B [K02067]
TBHG_01924: MCE-family protein Mce3C [K02067]
TBHG_01925: MCE-family protein Mce3D [K02067]
TBHG_01926: MCE-family lipoprotein LprM [K02067]
TBHG_01927: MCE-family protein Mce3F [K02067]
TBHG_00169: MCE-family protein Mce1A [K02067]
TBHG_00170: MCE-family protein Mce1B [K02067]
TBHG_00171: MCE-family protein Mce1C [K02067]
TBHG_00173: MCE-family lipoprotein LprK [K02067]
TBHG_00174: MCE-family protein Mce1F [K02067]
TBHG_00172: MCE-family protein Mce1D [K02067]
TBHG_00584: ABC transporter permease YrbE2A [K02066]
TBHG_00585: ABC transporter permease YrbE2B [K02066]
TBHG_03444: ABC transporter permease YrbE4B [K02066]
TBHG_03445: ABC transporter permease YrbE4A [K02066]
TBHG_01920: ABC transporter permease YrbE3A [K02066]
TBHG_01921: ABC transporter permease YrbE3B [K02066]
TBHG_00167: ABC transporter permease YrbE1A [K02066]
TBHG_00168: ABC transporter permease YrbE1B [K02066]
TBHG_00651: ribonucleotide-transport ABC transporter ATP-binding protein Mkl [K02065]
TBHG_02763: sn-glycerol-3-phosphate transport ABC transporter sn-glycerol-3-phosphate-binding lipoprotein UgpB [K05813]
TBHG_02765: sn-glycerol-3-phosphate transport ABC transporter integral membrane protein UgpA [K05814]
TBHG_02764: sn-glycerol-3-phosphate transport ABC transporter integral membrane protein UgpE [K05815]
TBHG_02762: sn-glycerol-3-phosphate transport ABC transporter ATP-binding protein UgpC [K05816; EC 7.6.2.10]
TBHG_00913: periplasmic phosphate-binding lipoprotein PstS3 [K02040]
TBHG_00917: periplasmic phosphate-binding lipoprotein PstS2 [K02040]
TBHG_00919: periplasmic phosphate-binding lipoprotein PstS1 [K02040]
TBHG_00914: phosphate-transport ABC transporter integral membrane protein PstC2 [K02037]
TBHG_00920: phosphate-transport ABC transporter integral membrane protein PstC1 [K02037]
TBHG_00915: phosphate-transport ABC transporter integral membrane protein PstA1 [K02038]
TBHG_00921: phosphate-transport ABC transporter integral membrane protein PstA2 [K02038]
TBHG_00809: phosphate-transport ABC transporter ATP-binding protein PhoT [K02036; EC 7.3.2.1]
TBHG_00918: phosphate-transport ABC transporter ATP-binding protein PstB [K02036; EC 7.3.2.1]
TBHG_03601: periplasmic dipeptide-binding lipoprotein DppA [K15580]
TBHG_03600: dipeptide-transport ABC transporter integral membrane protein DppB [K15581]
TBHG_03599: dipeptide-transport ABC transporter integral membrane protein DppC [K15582]
TBHG_03598: dipeptide-transport ABC transporter ATP-binding protein DppD [K10823, K15583]
TBHG_01264: periplasmic oligopeptide-binding lipoprotein OppA [K13889]
TBHG_01267: oligopeptide-transport ABC transporter integral membrane protein OppB [K13890]
TBHG_01266: oligopeptide-transport ABC transporter integral membrane protein OppC [K13891]
TBHG_01265: oligopeptide-transport ABC transporter ATP-binding protein OppD [K13892]
TBHG_02263: cobalt/nickel transporter permease [K16785]
TBHG_03721: O-antigen/lipopolysaccharide-transport ABC transporter integral membrane protein RfbD [K09690]
TBHG_03719: O-antigen/lipopolysaccharide transport ABC transporter ATP-binding protein RfbE [K09691; EC 7.5.2.14]
TBHG_02622: antibiotic-transport ABC transporter [K16905]
TBHG_02623: antibiotic-transport ABC transporter [K16906]
TBHG_02624: antibiotic-transport ABC transporter [K16907; EC 7.6.2.-]
TBHG_03032: cell division protein FtsX [K09811]
TBHG_03033: cell division ATP-binding protein FtsE [K09812]
TBHG_01335: iron-regulated transporter IrtA [K14698; EC 7.-.-.-]
TBHG_01336: iron-regulated transporter IrtB [K14699; EC 7.-.-.-]
TBHG_00194: transmembrane multidrug efflux pump [K18894]
TBHG_01257: ABC transporter membrane protein [K18887]
TBHG_01581: thiol reductant ABC exporter subunit CydC [K16012]
TBHG_01582: thiol reductant ABC exporter subunit CydD [K16013]
TBHG_01776: drug-transport transmembrane ABC transporter ATP-binding protein BacA [K02471]
